A KEGG organism pathway
Organism: Bacillus sp. Pc3 (Prokaryotes > Bacteria > Bacilli > Bacillus)
Genes are placed on KEGG's reference pathway by orthology. The organism may not use every step.
Only part of this genome's gene assignments is listed here.

[Reaction sequence 1]
1. L-Methionine => S-Adenosyl-L-methionine. Orthophosphate + Diphosphate + S-Adenosyl-L-methionine <=> ATP + L-Methionine + H2O (R00177, EC 2.5.1.6). Catalysed by S-adenosylmethionine synthetase: SB24_14950.
2. S-Adenosyl-L-methionine => S-Adenosylmethioninamine. S-Adenosyl-L-methionine + H+ <=> S-Adenosylmethioninamine + CO2 (R00178, EC 4.1.1.50). Catalysed by S-adenosylmethionine decarboxylase: SB24_15645.
3. S-Adenosylmethioninamine => 5'-Methylthioadenosine. S-Adenosylmethioninamine + Putrescine <=> 5'-Methylthioadenosine + Spermidine (R01920, EC 2.5.1.16). Catalysed by spermidine synthase: SB24_11385.
4. 5'-Methylthioadenosine => 5-Methylthio-D-ribose. 5'-Methylthioadenosine + H2O <=> Adenine + 5-Methylthio-D-ribose (R01401, EC 3.2.2.9). Catalysed by adenosylhomocysteine nucleosidase: SB24_16510.
5. 5-Methylthio-D-ribose => S-Methyl-5-thio-D-ribose 1-phosphate. ATP + 5-Methylthio-D-ribose <=> ADP + S-Methyl-5-thio-D-ribose 1-phosphate (R04143, EC 2.7.1.100). Catalysed by 5-methylthioribose kinase: mtnK (SB24_03045).
Alternative to steps 4-5: 5'-Methylthioadenosine => S-Methyl-5-thio-D-ribose 1-phosphate. 5'-Methylthioadenosine + Orthophosphate <=> Adenine + S-Methyl-5-thio-D-ribose 1-phosphate (R01402, EC 2.4.2.28). Catalysed by purine-nucleoside/S-methyl-5'-thioadenosine phosphorylase / adenosine deaminase: SB24_02105.
6. S-Methyl-5-thio-D-ribose 1-phosphate <=> S-Methyl-5-thio-D-ribulose 1-phosphate (R04420, EC 5.3.1.23). Catalysed by methylthioribose-1-phosphate isomerase: mtnA (SB24_03050).
7. S-Methyl-5-thio-D-ribulose 1-phosphate => 2,3-Diketo-5-methylthiopentyl-1-phosphate. S-Methyl-5-thio-D-ribulose 1-phosphate <=> 2,3-Diketo-5-methylthiopentyl-1-phosphate + H2O (R07392, EC 4.2.1.109). Catalysed by methylthioribulose-1-phosphate dehydratase: mtnB (SB24_03020).
8. 2,3-Diketo-5-methylthiopentyl-1-phosphate <=> 2-Hydroxy-3-keto-5-methylthiopentenyl-1-phosphate (R07393, EC 5.3.2.5). Catalysed by 2,3-diketo-5-methylthiopentyl-1-phosphate enolase: mtnW (SB24_03030).
9. 2-Hydroxy-3-keto-5-methylthiopentenyl-1-phosphate => 1,2-Dihydroxy-5-(methylthio)pent-1-en-3-one. 2-Hydroxy-3-keto-5-methylthiopentenyl-1-phosphate + H2O <=> 1,2-Dihydroxy-5-(methylthio)pent-1-en-3-one + Orthophosphate (R07394, EC 3.1.3.87). Catalysed by 2-hydroxy-3-keto-5-methylthiopentenyl-1-phosphate phosphatase: mtnX (SB24_03025).
10. 1,2-Dihydroxy-5-(methylthio)pent-1-en-3-one => 4-Methylthio-2-oxobutanoic acid. 1,2-Dihydroxy-5-(methylthio)pent-1-en-3-one + Oxygen <=> 4-Methylthio-2-oxobutanoic acid + Formate (R07364, EC 1.13.11.54). Catalysed by 1,2-dihydroxy-3-keto-5-methylthiopentene dioxygenase: SB24_03015.
11. 4-Methylthio-2-oxobutanoic acid <=> L-Methionine. L-Glutamine + 4-Methylthio-2-oxobutanoic acid <=> 2-Oxoglutaramate + L-Methionine (R12507, EC 2.6.1.117). Catalysed by L-glutamine---4-(methylsulfanyl)-2-oxobutanoate aminotransferase: SB24_03035.

[Reaction sequence 2 (genes listed for only part of it)]
1. L-Aspartate => 4-Phospho-L-aspartate. ATP + L-Aspartate <=> ADP + 4-Phospho-L-aspartate (R00480, EC 2.7.2.4). Catalysed by aspartate kinase: SB24_01405, SB24_07795, SB24_15900.
2. 4-Phospho-L-aspartate => L-Aspartate 4-semialdehyde. L-Aspartate 4-semialdehyde + Orthophosphate + NADP+ <=> 4-Phospho-L-aspartate + NADPH + H+ (R02291, EC 1.2.1.11). Catalysed by aspartate-semialdehyde dehydrogenase: SB24_01410.
3. L-Aspartate 4-semialdehyde <=> L-Homoserine. L-Homoserine + NAD+ <=> L-Aspartate 4-semialdehyde + NADH + H+ (R01773, EC 1.1.1.3). Catalysed by homoserine dehydrogenase: SB24_14040. Alternatively: L-Homoserine + NADP+ <=> L-Aspartate 4-semialdehyde + NADPH + H+ (R01775, EC 1.1.1.3). Catalysed by homoserine dehydrogenase: SB24_14040.
4. L-Homoserine <=> O-Succinyl-L-homoserine. Succinyl-CoA + L-Homoserine <=> CoA + O-Succinyl-L-homoserine (R01777, EC 2.3.1.46). Catalysed by homoserine O-succinyltransferase/O-acetyltransferase: SB24_18675.
5. O-Succinyl-L-homoserine => L-Cystathionine. O-Succinyl-L-homoserine + L-Cysteine <=> L-Cystathionine + Succinate (R03260, EC 2.5.1.48). Catalysed by cystathionine gamma-synthase: SB24_03905.
6. From the product of step 3: L-Homoserine => O-Phospho-L-homoserine. ATP + L-Homoserine <=> ADP + O-Phospho-L-homoserine (R01771, EC 2.7.1.39). Catalysed by homoserine kinase: SB24_14050.
7. O-Phospho-L-homoserine => L-Cystathionine. Reaction R13363.
8. L-Cystathionine => L-Homocysteine. L-Cystathionine + H2O <=> L-Homocysteine + Ammonia + Pyruvate (R01286, EC 4.4.1.13). Catalysed by cysteine-S-conjugate beta-lyase: SB24_03900; cysteine-S-conjugate beta-lyase: SB24_14465.
9. L-Homocysteine => L-Methionine. 5-Methyltetrahydrofolate + L-Homocysteine <=> Tetrahydrofolate + L-Methionine (R00946, EC 2.1.1.13). Catalysed by methionine synthase / methylenetetrahydrofolate reductase (NADH): SB24_04355. Alternatively: 5-Methyltetrahydropteroyltri-L-glutamate + L-Homocysteine <=> Tetrahydropteroyltri-L-glutamate + L-Methionine (R04405, EC 2.1.1.14). Catalysed by 5-methyltetrahydropteroyltriglutamate--homocysteine methyltransferase: SB24_03185.

[Reaction sequence 3]
1. L-Methionine => S-Adenosyl-L-methionine. Reaction R00177 (SB24_14950), as in step 1 of reaction sequence 1.
2. S-Adenosyl-L-methionine <=> S-Adenosyl-L-homocysteine (R10404, EC 2.1.1.-). Catalysed by putative AdoMet-dependent methyltransferase: SB24_16505.
3. S-Adenosyl-L-homocysteine => S-Ribosyl-L-homocysteine. S-Adenosyl-L-homocysteine + H2O <=> S-Ribosyl-L-homocysteine + Adenine (R00194, EC 3.2.2.9). Catalysed by adenosylhomocysteine nucleosidase: SB24_16510.
4. S-Ribosyl-L-homocysteine => L-Homocysteine. S-Ribosyl-L-homocysteine <=> (S)-4,5-Dihydroxypentane-2,3-dione + L-Homocysteine (R01291, EC 4.4.1.21). Catalysed by S-ribosylhomocysteine lyase: SB24_14890.
5. L-Homocysteine => L-Cystathionine. O-Acetyl-L-serine + L-Homocysteine <=> L-Cystathionine + Acetate (R10305, EC 2.5.1.134). Catalysed by cystathionine beta-synthase (O-acetyl-L-serine): SB24_16515.
6. L-Cystathionine <=> L-Cysteine. L-Cystathionine + H2O <=> L-Cysteine + Ammonia + 2-Oxobutanoate (R01001, EC 4.4.1.1). Catalysed by cystathionine gamma-lyase / homocysteine desulfhydrase: SB24_16520.

[Reaction sequence 4]
1. L-Serine <=> O-Acetyl-L-serine. L-Serine + Acetyl-CoA <=> O-Acetyl-L-serine + CoA (R00586, EC 2.3.1.30). Catalysed by serine O-acetyltransferase: SB24_09150.
2. O-Acetyl-L-serine + Hydrogen sulfide => L-Cysteine. O-Acetyl-L-serine + Hydrogen sulfide <=> L-Cysteine + Acetate (R00897, EC 2.5.1.47). Catalysed by cysteine synthase: SB24_09320, SB24_15170.

[Further reactions]
1,2-Dihydroxy-5-(methylthio)pent-1-en-3-one => 3-(Methylthio)propanoate. 1,2-Dihydroxy-5-(methylthio)pent-1-en-3-one + Oxygen <=> 3-(Methylthio)propanoate + Formate + CO (R07363, EC 1.13.11.53). Catalysed by 1,2-dihydroxy-3-keto-5-methylthiopentene dioxygenase: SB24_03015.
L-Homocysteine => L-Methionine. S-Methyl-L-methionine + L-Homocysteine <=> 2 L-Methionine (R11063, EC 2.1.1.10). Catalysed by homocysteine S-methyltransferase: mmuM (SB24_08415).
L-Homoserine => O-Acetyl-L-homoserine. Acetyl-CoA + L-Homoserine <=> CoA + O-Acetyl-L-homoserine (R01776, EC 2.3.1.31). Catalysed by homoserine O-succinyltransferase/O-acetyltransferase: SB24_18675.
O-Acetyl-L-homoserine => L-Homocysteine. O-Acetyl-L-homoserine + Thiosulfate + Thioredoxin + H+ <=> L-Homocysteine + Sulfite + Thioredoxin disulfide + Acetate (R02026). Catalysed by cystathionine gamma-synthase: SB24_03905.
O-Acetyl-L-homoserine => L-Cystathionine. O-Acetyl-L-homoserine + L-Cysteine <=> L-Cystathionine + Acetate (R03217, EC 2.5.1.48). Catalysed by cystathionine gamma-synthase: SB24_03905.
O-Succinyl-L-homoserine => 2-Oxobutanoate. O-Succinyl-L-homoserine + H2O <=> 2-Oxobutanoate + Succinate + Ammonia (R00999, EC 2.5.1.48). Catalysed by cystathionine gamma-synthase: SB24_03905.
O-Succinyl-L-homoserine => L-Homocysteine. O-Succinyl-L-homoserine + Hydrogen sulfide <=> L-Homocysteine + Succinate (R01288, EC 2.5.1.48). Catalysed by cystathionine gamma-synthase: SB24_03905.
L-Cysteine <=> Pyruvate. L-Cysteine + H2O <=> Hydrogen sulfide + Pyruvate + Ammonia (R00782, EC 4.4.1.1, 4.4.1.13). Catalysed by cysteine-S-conjugate beta-lyase: SB24_03900; cysteine-S-conjugate beta-lyase: SB24_14465; cystathionine gamma-lyase / homocysteine desulfhydrase: SB24_16520.
3-Sulfino-L-alanine => 3-Sulfinylpyruvate. 3-Sulfino-L-alanine + 2-Oxoglutarate <=> 3-Sulfinylpyruvate + L-Glutamate (R02619, EC 2.6.1.1). Catalysed by aspartate aminotransferase: SB24_18450; aspartate aminotransferase: SB24_04980.
Mercaptopyruvate => 3-Mercaptolactate. 3-Mercaptolactate + NAD+ <=> Mercaptopyruvate + NADH + H+ (R03104, EC 1.1.1.27). Catalysed by L-lactate dehydrogenase: SB24_08160.
L-Cysteine <=> Mercaptopyruvate. L-Cysteine + 2-Oxoglutarate <=> Mercaptopyruvate + Glutamate (R00896, EC 2.6.1.1). Catalysed by aspartate aminotransferase: SB24_18450; aspartate aminotransferase: SB24_04980.
L-Cysteate <=> 3-Sulfopyruvate. L-Cysteate + 2-Oxoglutarate <=> 3-Sulfopyruvate + L-Glutamate (R02433, EC 2.6.1.1). Catalysed by aspartate aminotransferase: SB24_18450; aspartate aminotransferase: SB24_04980.
L-Cysteine <=> D-Cysteine (R00903, EC 5.1.1.10). Catalysed by amino-acid racemase: SB24_07090, SB24_16700.
L-Cystine => Thiocysteine. L-Cystine + H2O <=> Pyruvate + Ammonia + Thiocysteine (R02408, EC 4.4.1.1, 4.4.1.13). Catalysed by cysteine-S-conjugate beta-lyase: SB24_03900; cysteine-S-conjugate beta-lyase: SB24_14465; cystathionine gamma-lyase / homocysteine desulfhydrase: SB24_16520.
L-Serine => Dehydroalanine. L-Serine <=> Dehydroalanine + H2O (R00590, EC 4.3.1.17). Catalysed by L-serine dehydratase: SB24_01860, SB24_01865.
O-Phospho-L-serine <=> 3-Phosphonooxypyruvate. O-Phospho-L-serine + 2-Oxoglutarate <=> 3-Phosphonooxypyruvate + L-Glutamate (R04173, EC 2.6.1.52). Catalysed by phosphoserine aminotransferase: SB24_04745.
3-Phosphonooxypyruvate <=> 3-Phospho-D-glycerate. 3-Phospho-D-glycerate + NAD+ <=> 3-Phosphonooxypyruvate + NADH + H+ (R01513, EC 1.1.1.95). Catalysed by D-3-phosphoglycerate dehydrogenase / 2-oxoglutarate reductase: SB24_00040, SB24_18115.
O-Phospho-L-serine => L-Cysteine. O-Phospho-L-serine + Hydrogen sulfide <=> L-Cysteine + Orthophosphate (R07274, EC 2.5.1.47). Catalysed by cysteine synthase: SB24_09320, SB24_15170.
L-Methionine S-oxide => L-Methionine. L-Methionine + Thioredoxin disulfide + H2O <=> L-Methionine S-oxide + Thioredoxin (R02025, EC 1.8.4.14). Catalysed by L-methionine (R)-S-oxide reductase: SB24_15380.
(2R)-3-Sulfolactate <=> 3-Sulfopyruvate. (2R)-3-Sulfolactate + NAD+ <=> 3-Sulfopyruvate + NADH + H+ (R07136, EC 1.1.1.37). Catalysed by malate dehydrogenase: SB24_15590.

This pathway is Cysteine and methionine metabolism - Bacillus sp. Pc3.
KEGG pathway bacp00270
Class: Metabolism > Amino acid metabolism

[Modules complete in this genome]
Cysteine biosynthesis, serine => cysteine (M00021)
Methionine salvage pathway (M00034)
Methionine biosynthesis, aspartate => homoserine => methionine (M00017)
Cysteine biosynthesis, methionine => cysteine (M00609)
